CR_GAPFILLED (AmDeep/Metabolic-Modelling-Project): Transport of unknown mechanism
Organism: an organism or community that the file does not name
5 reactions.
The model file names no subsystems; reactions are grouped by the subsystem or pathway that their identifiers have in BiGG, VMH, KEGG or MetaCyc, so a group may be only a fragment of its pathway.

- Phosphate [cytosol] <=> Phosphate [extracellular space]. phosphate transport via diffusion (extracellular to periplasm), no gene assigned.
- Phosphate [cytosol] <=> Phosphate [d0]. phosphate transport via diffusion (extracellular to periplasm), no gene assigned.
- Phosphate [cytosol] <=> Phosphate [m0]. phosphate transport via diffusion (extracellular to periplasm), no gene assigned.
- ABEE [cytosol] <=> ABEE [d0]. 4-Aminobenzoate mitochondrial transport via diffusion, no gene assigned.
- ABEE [cytosol] <=> ABEE [m0]. 4-Aminobenzoate mitochondrial transport via diffusion, no gene assigned.